P1_A10 (Mvgnu/glyclact): Carbohydrate Metabolism
Organism: an organism or community that the file does not name
3 reactions and 2 genes.
The model file names no subsystems; reactions are grouped by the subsystem or pathway that their identifiers have in BiGG, VMH, KEGG or MetaCyc, so a group may be only a fragment of its pathway.

reaction | equation | compartment | EC | gene rule | PMID
6PGALSZ_1: 6-phospho-beta-galactosidase | H2O + Lactose-6-phosphate <=> D-Galactose 6-phosphate + Beta-D-Glucose | cytosol | - | BGGIACJH_00039 | -
GLCE: Alpha-D-Glucose 1-epimerase | D-Glucose <=> Beta-D-Glucose | cytosol | - | - | -
ACLDC: Acetolactate decarboxylase | (S)-2-Acetolactate + H+ => R Acetoin + CO2 | cytosol | 4.1.1.5 | BGGIACJH_04088 | -

Genes: BGGIACJH_00039, BGGIACJH_04088